Methionine Metabolism in Staphylococcus aureus subsp. aureus N315
Subsystem of Published model iSB619, a genome-scale metabolic model of Staphylococcus aureus subsp. aureus N315. It holds 9 reactions and 8 genes.
The model file names no subsystems; reactions are grouped by the subsystem or pathway that their identifiers have in BiGG, VMH, KEGG or MetaCyc, so a group may be only a fragment of its pathway.

1. homoserine O-trans-acetylase (HSERTA), EC 2.3.1.31
   Acetyl-CoA + L-Homoserine ⇌ O-Acetyl-L-homoserine + CoA  (cytosol)
   Genes: SA0011

2. O-succinylhomoserine lyase (L-cysteine) (SHSL1), EC 2.5.1.48
   L-Cysteine + O-Succinyl-L-homoserine → L-Cystathionine + H+ + Succinate  (cytosol)
   Genes: SA0347

3. cystathionine b-lyase (CYSTL), EC 4.4.1.8
   L-Cystathionine + H2O → L-Homocysteine + Ammonium + Pyruvate  (cytosol)
   Genes: SA0346

4. homocysteine S-methyltransferase (HCYSMT), EC 2.1.1, 2.1.1.10
   S-Adenosyl-L-methionine + L-Homocysteine → S-Adenosyl-L-homocysteine + H+ + L-Methionine  (cytosol)
   Genes: SA0345

5. S-adenosylhomocysteine nucleosidase (AHCYSNS), EC 3.2.2.9
   S-Adenosyl-L-homocysteine + H2O → Adenine + S-Ribosyl-L-homocysteine  (cytosol)
   Genes: SA1427

6. methionine adenosyltransferase (METAT), EC 2.5.1.6
   ATP + H2O + L-Methionine → S-Adenosyl-L-methionine + Phosphate + Diphosphate  (cytosol)
   Genes: SA1608

7. methionine synthase (METS), EC 2.1.1.13
   5-Methyltetrahydrofolate + L-Homocysteine → H+ + L-Methionine + 5,6,7,8-Tetrahydrofolate  (cytosol)
   Genes: SA0344 and SA0345

8. 5-methyltetrahydropteroyltriglutamate-homocysteine S-methyltransferase (MHPGLUT), EC 2.1.1.14
   L-Homocysteine + 5-Methyltetrahydropteroyltri-L-glutamate → Tetrahydropteroyltri-L-glutamate + L-Methionine  (cytosol)
   Genes: SA0344

9. O-succinylhomoserine lyase (elimination), reversible (SHSL4r), EC 2.5.1.48, 4.2.99.9, 4.3.1
   H2O + O-Succinyl-L-homoserine ⇌ 2-Oxobutanoate + H+ + Ammonium + Succinate  (cytosol)
   Genes: SA0419

Genes: SA1427, SA0346, SA0345, SA0011, SA1608, SA0344, SA0347, SA0419